AGORA2 Salmonella enterica subsp enterica serovar Agona str 32 A 00: Pentose and glucuronate interconversions
Organism: Salmonella enterica subsp enterica serovar Agona str 32 A 00
28 reactions and 52 genes.

1. arabinose-5-phosphate isomerase (A5PISO), EC 5.3.1.13
   D-ribulose 5-phosphate(2-) ⇌ D-Arabinose 5-phosphate  (cytosol)
   Genes: SA32_RS10130 or (SA32_RS29955 or SA32_RS17955)
   MetaNetX MNXR300

2. altronate hydrolase (ALTRH), EC 4.2.1.7
   D-Altronate → 2-Dehydro-3-deoxy-D-gluconate + H2O  (cytosol)
   Genes: SA32_RS24845
   MetaNetX MNXR686

3. 2-dehydro-3-deoxygluconokinase (DDGLK), EC 2.7.1.178, 2.7.1.45
   2-Dehydro-3-deoxy-D-gluconate + ATP → 2-Dehydro-3-deoxy-D-gluconate 6-phosphate + ADP + H+  (cytosol)
   Genes: SA32_RS24000

4. 2-deoxy-D-gluconate 3-dehydrogenase (DGC3D2)
   2-Dehydro-3-deoxy-D-gluconate + NAD+ ⇌ 2,5-Diketo-3-deoxy-D-gluconate + H+ + NADH  (cytosol)
   Genes: SA32_RS17950 or WP_000602491.1

5. L-arabinose isomerase (ARAI), EC 5.3.1.4
   L-arabinose ⇌ L-Ribulose  (cytosol)
   Genes: (WP_000151705.1 or SA32_RS07980) or (WP_001170625.1 or SA32_RS16190 or SA32_RS19220 or SA32_RS18360 or SA32_RS28075)
   MetaNetX MNXR5440

6. 2-deoxy-D-gluconate 3-dehydrogenase (DOGDH)
   2-Deoxy-D-gluconate + NAD+ ⇌ 3-Dehydro-2-deoxy-D-gluconate + H+ + NADH  (cytosol)
   Genes: SA32_RS17950 or WP_000602491.1

7. D ribose aldose ketose isomerase (DRIBI)
   D-ribose ⇌ D-ribulose  (cytosol)
   Genes: SA32_RS14345
   MetaNetX MNXR71594

8. L-Galactono-1,4-lactone:oxygen 3-oxidoreductase (GLACOR)
   L-Galactono-1,4-lactone + O2 ⇌ L-ascorbate + Hydrogen peroxide + H+  (cytosol)
   Genes: WP_000853982.1

9. D-Gluconate:NAD+ 5-oxidoreductase (GLCNOR)
   D-gluconate + NAD+ ⇌ 5-Dehydro-D-gluconate + H+ + NADH  (cytosol)
   Genes: WP_000998688.1 or WP_000125688.1

10. D-Galactono-1,4-lactone hydroxyacylhydrolase (GLHAH)
   gamma-D-Galactonolactone + H2O ⇌ D-Galactonate + H+  (cytosol)
   Genes: WP_000560527.1

11. ATP:D-galacturonate 1-phosphotransferase (GLRNTPT)
   ATP + D-Galacturonate ⇌ ADP + D-Galacturonate 1-phosphate  (cytosol)
   Genes: WP_000132082.1

12. glucuronate isomerase (D-glucuronate) (GUI1), EC 5.3.1.12
   D-glucuronate ⇌ D-Fructuronate  (cytosol)
   Genes: SA32_RS24435 or WP_000190182.1
   MetaNetX MNXR2849

13. Mannonate oxidoreductase (MANAO), EC 1.1.1.57
   D-Mannonate + NAD+ ⇌ D-Fructuronate + H+ + NADH  (cytosol)
   Genes: (SA32_RS24440 or SA32_RS07695 or WP_001181241.1 or SA32_RS26510) or (WP_000437132.1 or WP_000379532.1)
   MetaNetX MNXR3421

14. glucuronate isomerase (D-galacturonate) (GUI2), EC 5.3.1.12
   D-Galacturonate ⇌ D-Tagaturonate  (cytosol)
   Genes: SA32_RS24435 or WP_000190182.1
   MetaNetX MNXR84894

15. 3-keto-L-gulonate 6-phosphate decarboxylase (KG6PDC), EC 4.1.1.85
   3-keto-L-gulonate-6-phosphate + H+ → CO2 + L-Xylulose 5-phosphate  (cytosol)
   Genes: SA32_RS22415
   MetaNetX MNXR3177

16. L-ribulose-5-phosphate 3-epimerase (RB5PE), EC 5.1.3.22, 5.-.-.-
   L-Ribulose 5-phosphate ⇌ L-Xylulose 5-phosphate  (cytosol)
   Genes: 1265646.3.3393_37.peg or 1265646.3.4644_38.peg
   MetaNetX MNXR5347

17. lacaldehyde reductase (R-propane-1,2-diol forming) (LCARR), EC 1.1.1.77
   H+ + (R)-lactaldehyde + NADH ⇌ (R)-propane-1,2-diol + NAD+  (cytosol)
   Genes: WP_000009261.1 or WP_000013562.1 or SA32_RS17735
   MetaNetX MNXR30684

18. Lacaldehyde reductase (R-propane-1,2-diol forming), NADPH (LCARRy), EC 1.1.1.21
   H+ + (R)-lactaldehyde + NADPH ⇌ (R)-propane-1,2-diol + NADP+  (cytosol)
   Genes: SA32_RS16350
   MetaNetX MNXR15079

19. D-mannonate hydrolyase (MNNH), EC 4.2.1.8
   D-Mannonate → 2-Dehydro-3-deoxy-D-gluconate + H2O  (cytosol)
   Genes: WP_000815487.1 or SA32_RS24445
   MetaNetX MNXR3617

20. ATP:D-ribulose-5-phosphate 1-phosphotransferase (PRKIN), EC 2.7.1.19
   ATP + D-ribulose 5-phosphate(2-) ⇌ ADP + H+ + D-Ribulose 1,5-bisphosphate  (cytosol)
   Genes: WP_001274690.1 or SA32_RS26160
   MetaNetX MNXR8268

21. L-ribulose-phosphate 4-epimerase (RBP4E), EC 5.1.3.4
   L-Ribulose 5-phosphate ⇌ D-xylulose 5-phosphate(2-)  (cytosol)
   Genes: WP_000888680.1 or WP_000893168.1 or SA32_RS07975
   MetaNetX MNXR4588

22. Rhamnulokinase (RMK2), EC 2.7.1.5
   ATP + L-xylulose ⇌ ADP + H+ + L-Xylulose 1-phosphate  (cytosol)
   Genes: SA32_RS18240 or WP_000143953.1
   MetaNetX MNXR73818

23. UDP galactose:undecaprenyl-phosphate galactose phosphotransferase (UCPGPT)
   Undecaprenyl phosphate + UDP-D-galactose(2-) ⇌ alpha-D-Galactosyl-diphosphoundecaprenol + UMP  (cytosol)
   Genes: SA32_RS16200

24. UDP-glucose 4,6-hydro-lyase (UDP-4-dehydro-6-deoxy-D-glucose-forming) (UDPG46HL)
   UDPglucose ⇌ H2O + UDP-4-dehydro-6-deoxy-D-glucose  (cytosol)
   Genes: SA32_RS24445 or WP_000815487.1

25. UDPglucoseNAD+ oxidoreductase (UDPGDr), EC 1.1.1.22
   H2O + 2 NAD+ + UDPglucose ⇌ 3 H+ + 2 NADH + UDP-D-glucuronate  (cytosol)
   Genes: WP_000704825.1 or SA32_RS16210
   MetaNetX MNXR70030

26. xylose isomerase (XYLI1), EC 5.3.1.5
   aldehydo-D-xylose ⇌ D-xylulose  (cytosol)
   Genes: (WP_001149561.1 or SA32_RS20005) or (WP_000790027.1 or SA32_RS18865)
   MetaNetX MNXR93714

27. 3-Dehydro-L-gulonate:NAD+ 2-oxidoreductase (3DGUR), EC 1.1.1.130
   3-dehydro-L-gulonate + NADP+ ⇌ (4R,5S)-4,5,6-trihydroxy-2,3-dioxohexanoate + H+ + NADPH  (cytosol)
   Genes: SA32_RS19970 or SA32_RS19970
   MetaNetX MNXR5409

28. 2,3 dioxo-L-gulonate reductase (DOGULNR), EC 1.1.1.-
   (4R,5S)-4,5,6-trihydroxy-2,3-dioxohexanoate + H+ + NADH → 3-dehydro-L-gulonate + NAD+  (cytosol)
   Genes: SA32_RS19970 or SA32_RS19970
   MetaNetX MNXR1722

Genes: SA32_RS19970, SA32_RS10130, SA32_RS29955, SA32_RS17955, SA32_RS24845, WP_000151705.1, SA32_RS07980, WP_001170625.1, SA32_RS16190, SA32_RS19220, SA32_RS18360, SA32_RS28075, SA32_RS24000, SA32_RS17950, WP_000602491.1, SA32_RS14345, WP_000853982.1, WP_000998688.1, WP_000125688.1, WP_000560527.1, WP_000132082.1, SA32_RS24435, WP_000190182.1, SA32_RS22415, WP_000009261.1, WP_000013562.1, SA32_RS17735, SA32_RS16350, SA32_RS24440, SA32_RS07695, WP_001181241.1, SA32_RS26510, WP_000437132.1, WP_000379532.1, WP_000815487.1, SA32_RS24445, WP_001274690.1, SA32_RS26160, 1265646.3.3393_37.peg, 1265646.3.4644_38.peg, WP_000888680.1, WP_000893168.1, SA32_RS07975, SA32_RS18240, WP_000143953.1, SA32_RS16200, WP_000704825.1, SA32_RS16210, WP_001149561.1, SA32_RS20005, WP_000790027.1, SA32_RS18865